One subsystem of AGORA2 Staphylococcus caprae C87, a genome-scale metabolic model of Staphylococcus caprae C87, version 2.01: 12 reactions and 12 genes.

reaction | equation | compartment | EC | gene rule | PMID
acyl-carrier protein synthase | apoprotein + CoA => acyl carrier protein + H+ + adenosine 3,5-bismonophosphate(4-) | cytosol | 2.7.8.7 | g.1456.peg.680 or g.1456.peg.1886 | -
ATP:Pantothenate 4-Phosphotransferase | ATP + pantetheine <=> ADP + H+ + Pantetheine 4-phosphate | cytosol | 2.7.1.33 | 435838.3.1507_8.peg | -
Phosphopantetheine Adenylyltransferase (Ec 2.7.7.3) | ATP + H+ + Pantetheine 4-phosphate => Dephospho-CoA + Diphosphate | cytosol | - | 435838.3.619_15.peg | -
Dephospho Coenzyme A Kinase | ATP + Dephospho-CoA => ADP + CoA + H+ | cytosol | 2.7.1.24 | 435838.3.1147_12.peg | -
2 dehydropantoate formaldehyde lyase 3 methyl 2 oxobutanoate forming | 2-Dehydropantoate <=> 3-methyl-2-oxobutanoate + formaldehyde | cytosol | - | g.1456.peg.1092 | -
3-methyl-2-oxobutanoate hydroxymethyltransferase | 3-methyl-2-oxobutanoate + H2O + 5,10-Methylenetetrahydrofolate => 2-Dehydropantoate + 5,6,7,8-Tetrahydrofolate | cytosol | 2.1.2.11 | 435838.3.2150.peg | -
2-dehydropantoate 2-reductase | 2-Dehydropantoate + H+ + NADPH => NADP+ + (R)-Pantoate | cytosol | 1.1.1.169 | 435838.3.1997.peg or 435838.3.2151.peg | -
pantothenate synthase | beta-alanine + ATP + (R)-Pantoate => AMP + H+ + (R)-Pantothenate + Diphosphate | cytosol | 6.3.2.1 | 435838.3.2149.peg | -
Pantothenate Kinase | ATP + (R)-Pantothenate => D-4-Phosphopantothenate + ADP + H+ | cytosol | 2.7.1.33 | 435838.3.1507_8.peg | -
Phosphopantothenate-Cysteine Ligase | D-4-Phosphopantothenate + ATP + L-cysteine => N-((R)-4-Phosphopantothenoyl)-L-cysteine + AMP + H+ + Diphosphate | cytosol | 6.3.2.-, 6.3.2.5 | 435838.3.peg.689 | -
Phosphopantothenoylcysteine Decarboxylase | N-((R)-4-Phosphopantothenoyl)-L-cysteine + H+ => CO2 + Pantetheine 4-phosphate | cytosol | 4.1.1.36 | 435838.3.689.peg | -
(R)-4-Phosphopantothenate:L-Cysteine Ligase Ec:6.3.2.5 | D-4-Phosphopantothenate + CTP + L-cysteine => N-((R)-4-Phosphopantothenoyl)-L-cysteine + CMP + H+ + Diphosphate | cytosol | 6.3.2.5 | 435838.3.689.peg | -

Genes: g.1456.peg.1092, g.1456.peg.680, g.1456.peg.1886, 435838.3.1147_12.peg, 435838.3.1997.peg, 435838.3.2151.peg, 435838.3.2150.peg, 435838.3.2149.peg, 435838.3.1507_8.peg, 435838.3.689.peg, 435838.3.peg.689, 435838.3.619_15.peg

Subsystem: CoA synthesis